Cardiolipin Biosynthesis CL(16:1(9Z)/20:5(5Z,8Z,11Z,14Z,17Z)/22:5(4Z,7Z,10Z,13Z,16Z)/22:6(4Z,7Z,10Z,13Z,16Z,19Z)) (SMP0211317)

Organism: Homo sapiens
Category: Metabolic

Description
Cardiolipin (CL) is an important component of the inner mitochondrial membrane where it constitutes about 20% of the total lipid composition. It is essential for the optimal function of numerous enzymes that are involved in mitochondrial energy metabolism (Wikipedia). Cardiolipin biosynthesis occurs mainly in the mitochondria, but there also exists an alternative synthesis route for CDP-diacylglycerol that takes place in the endoplasmic reticulum. This second route may supplement this pathway. All membrane-localized enzymes are coloured dark green in the image. First, dihydroxyacetone phosphate (or glycerone phosphate) from glycolysis is used by the cytosolic enzyme glycerol-3-phosphate dehydrogenase [NAD(+)] to synthesize sn-glycerol 3-phosphate. Second, the mitochondrial outer membrane enzyme glycerol-3-phosphate acyltransferase esterifies an acyl-group to the sn-1 position of sn-glycerol 3-phosphate to form 1-acyl-sn-glycerol 3-phosphate (lysophosphatidic acid or LPA). Third, the enzyme 1-acyl-sn-glycerol-3-phosphate acyltransferase converts LPA into phosphatidic acid (PA or 1,2-diacyl-sn-glycerol 3-phosphate) by esterifying an acyl-group to the sn-2 position of the glycerol backbone. PA is then transferred to the inner mitochondrial membrane to continue cardiolipin synthesis. Fourth, magnesium-dependent phosphatidate cytidylyltransferase catalyzes the conversion of PA into CDP-diacylglycerol. Fifth, CDP-diacylglycerol--glycerol-3-phosphate 3-phosphatidyltransferase synthesizes phosphatidylglycerophosphate (PGP). Sixth, phosphatidylglycerophosphatase and protein-tyrosine phosphatase dephosphorylates PGP to form phosphatidylglycerol (PG). Last, cardiolipin synthase catalyzes the synthesis of cardiolipin by transferring a phosphatidyl group from a second CDP-diacylglycerol to PG. It requires a divalent metal cation cofactor.

Reactions among these elements
1. Dihydroxyacetone phosphate + NADH => Glycerol 3-phosphate + NAD; catalyst: Glycerol-3-phosphate dehydrogenase [NAD(+)], cytoplasmic (GPD1)
2. CDP-DG(16:1(9Z)/20:5(5Z,8Z,11Z,14Z,17Z)) + Glycerol 3-phosphate => PGP(16:1(9Z)/20:5(5Z,8Z,11Z,14Z,17Z)) + Cytidine monophosphate; catalyst: CDP-diacylglycerol--glycerol-3-phosphate 3-phosphatidyltransferase, mitochondrial
3. LysoPA(16:1(9Z)/0:0) + Eicosapentaenoyl-CoA => Coenzyme A + PA(16:1(9Z)/20:5(5Z,8Z,11Z,14Z,17Z)); catalyst: 1-Acyl-sn-glycerol-3-phosphate acyltransferase epsilon

Proteins
Glycerol-3-phosphate dehydrogenase [NAD(+)], cytoplasmic (GPD1, P21695); 1-Acyl-sn-glycerol-3-phosphate acyltransferase epsilon (AGPAT5, Q9NUQ2); Phosphatidate cytidylyltransferase 2 (CDS2, O95674); CDP-diacylglycerol--glycerol-3-phosphate 3-phosphatidyltransferase, mitochondrial (PGS1, Q32NB8); Phosphatidylglycerophosphatase and protein-tyrosine phosphatase 1 (PTPMT1, Q8WUK0); Cardiolipin synthase (CRLS1, Q9UJA2); Glycerol-3-phosphate acyltransferase

Genes in the diagram
GPAM

Metabolites
CDP-DG(16:1(9Z)/20:5(5Z,8Z,11Z,14Z,17Z)); CDP-DG(22:5(4Z,7Z,10Z,13Z,16Z)/22:6(4Z,7Z,10Z,13Z,16Z,19Z)); Coenzyme A; Cytidine monophosphate; Cytidine triphosphate; Dihydroxyacetone phosphate; Eicosapentaenoyl-CoA; Glycerol 3-phosphate; Hydrogen Ion; LysoPA(16:1(9Z)/0:0); NAD; NADH; PA(16:1(9Z)/20:5(5Z,8Z,11Z,14Z,17Z)); PG(16:0/16:0); PGP(16:1(9Z)/20:5(5Z,8Z,11Z,14Z,17Z)); Phosphate; Pyrophosphate; Water

References
PMID 16678169, PMID 21173190, PMID 22409430, PMID 18238778, PMID 16460752, PMID 24549054, PMID 7772607, PMID 14702039, PMID 17974005